Cardiolipin Biosynthesis CL(18:1(11Z)/18:2(9Z,12Z)/18:1(11Z)/18:2(9Z,12Z)) (SMP0070568, PW071584)

Organism: Mus musculus
Category: Metabolite Pathway / Metabolic
Propagated by homology from SMP0028672

Summary
Cardiolipin (CL) is an important component of the inner mitochondrial membrane where it constitutes about 20% of the total lipid composition. It is essential for the optimal function of numerous enzymes that are involved in mitochondrial energy metabolism (Wikipedia). Cardiolipin biosynthesis occurs mainly in the mitochondria, but there also exists an alternative synthesis route for CDP-diacylglycerol that takes place in the endoplasmic reticulum. This second route may supplement this pathway. All membrane-localized enzymes are coloured dark green in the image. First, dihydroxyacetone phosphate (or glycerone phosphate) from glycolysis is used by the cytosolic enzyme glycerol-3-phosphate dehydrogenase [NAD(+)] to synthesize sn-glycerol 3-phosphate. Second, the mitochondrial outer membrane enzyme glycerol-3-phosphate acyltransferase esterifies an acyl-group to the sn-1 position of sn-glycerol 3-phosphate to form 1-acyl-sn-glycerol 3-phosphate (lysophosphatidic acid or LPA). Third, the enzyme 1-acyl-sn-glycerol-3-phosphate acyltransferase converts LPA into phosphatidic acid (PA or 1,2-diacyl-sn-glycerol 3-phosphate) by esterifying an acyl-group to the sn-2 position of the glycerol backbone. PA is then transferred to the inner mitochondrial membrane to continue cardiolipin synthesis. Fourth, magnesium-dependent phosphatidate cytidylyltransferase catalyzes the conversion of PA into CDP-diacylglycerol. Fifth, CDP-diacylglycerol--glycerol-3-phosphate 3-phosphatidyltransferase synthesizes phosphatidylglycerophosphate (PGP). Sixth, phosphatidylglycerophosphatase and protein-tyrosine phosphatase dephosphorylates PGP to form phosphatidylglycerol (PG). Last, cardiolipin synthase catalyzes the synthesis of cardiolipin by transferring a phosphatidyl group from a second CDP-diacylglycerol to PG. It requires a divalent metal cation cofactor.

Steps
1. NADH + Dihydroxyacetone phosphate + Hydrogen Ion => NAD + Glycerol 3-phosphate; enzyme: Glycerol-3-phosphate dehydrogenase [NAD(+)], cytoplasmic (Gpd1)
2. Glycerol 3-phosphate + cis-Vaccenoyl-CoA => Coenzyme A + LPA(18:1(11Z)/0:0); enzyme: Glycerol-3-phosphate acyltransferase 1, mitochondrial (Gpam)
3. Linoleoyl-CoA + LPA(18:1(11Z)/0:0) => Coenzyme A + PA(18:1(11Z)/18:2(9Z,12Z)); enzyme: 1-acyl-sn-glycerol-3-phosphate acyltransferase epsilon (Agpat5)
4. Transport: PA(18:1(11Z)/18:2(9Z,12Z)) [Mitochondrial Outer Membrane] => PA(18:1(11Z)/18:2(9Z,12Z)) [Mitochondrial Inner Membrane]
5. PA(18:1(11Z)/18:2(9Z,12Z)) + Cytidine triphosphate => CDP-DG(18:1(11Z)/18:2(9Z,12Z)) + Pyrophosphate; enzyme: Phosphatidate cytidylyltransferase 2 (Cds2); EC 2.7.7.41
6. CDP-DG(18:1(11Z)/18:2(9Z,12Z)) + Glycerol 3-phosphate => Cytidine monophosphate + PGP(18:1(11Z)/18:2(9Z,12Z)); enzyme: CDP-diacylglycerol--glycerol-3-phosphate 3-phosphatidyltransferase, mitochondrial (Pgs1); EC 2.7.8.5
7. PGP(18:1(11Z)/18:2(9Z,12Z)) + Water => PG(18:1(11Z)/18:2(9Z,12Z)) + Phosphate; enzyme: Phosphatidylglycerophosphatase and protein-tyrosine phosphatase 1 (Ptpmt1)
8. CDP-DG(18:1(11Z)/18:2(9Z,12Z)) + PG(18:1(11Z)/18:2(9Z,12Z)) => Cytidine monophosphate + CL(18:1(11Z)/18:2(9Z,12Z)/18:1(11Z)/18:2(9Z,12Z)); enzyme: Cardiolipin synthase (CMP-forming) (Crls1)

Linked pathways
Glycolysis via Dihydroxyacetone phosphate

Proteins
Glycerol-3-phosphate acyltransferase 1, mitochondrial (Gpam, Q61586); Phosphatidylglycerophosphatase and protein-tyrosine phosphatase 1 (Ptpmt1, Q66GT5); CDP-diacylglycerol--glycerol-3-phosphate 3-phosphatidyltransferase, mitochondrial (Pgs1, Q8BHF7); Phosphatidate cytidylyltransferase 2 (Cds2, Q99L43); 1-acyl-sn-glycerol-3-phosphate acyltransferase epsilon (Agpat5, Q9D1E8); Cardiolipin synthase (CMP-forming) (Crls1, Q80ZM8); Glycerol-3-phosphate dehydrogenase [NAD(+)], cytoplasmic (Gpd1, P13707)

Metabolites
CDP-DG(18:1(11Z)/18:2(9Z,12Z)); CL(18:1(11Z)/18:2(9Z,12Z)/18:1(11Z)/18:2(9Z,12Z)); Coenzyme A; Cytidine monophosphate; Cytidine triphosphate; Dihydroxyacetone phosphate; Glycerol 3-phosphate; Hydrogen Ion; LPA(18:1(11Z)/0:0); Linoleoyl-CoA; NAD; NADH; PA(18:1(11Z)/18:2(9Z,12Z)); PG(18:1(11Z)/18:2(9Z,12Z)); PGP(18:1(11Z)/18:2(9Z,12Z)); Phosphate; Pyrophosphate; Water; cis-Vaccenoyl-CoA

References
PMID 22409430